A KEGG organism pathway
Organism: Paracoccus sp. AK26 (Prokaryotes > Bacteria > Alphaproteobacteria > Paracoccus)
The steps and any description are KEGG's general ones. This genome's genes are matched to them by orthology.

## Reaction sequence 1 (genes listed for only part of it)
Step 1: Malonyl-[acyl-carrier protein] => Malonyl-[acp] methyl ester. Reaction R09543. No gene is listed for this step.
Step 2: Malonyl-[acp] methyl ester => 3-Ketoglutaryl-[acp] methyl ester. Malonyl-[acp] methyl ester + Malonyl-[acyl-carrier protein] <=> 3-Ketoglutaryl-[acp] methyl ester + CO2 + Acyl-carrier protein (R10115, EC 2.3.1.179, 2.3.1.41). Catalysed by 3-oxoacyl-[acyl-carrier-protein] synthase I: fabB (FIU66_09080); 3-oxoacyl-[acyl-carrier-protein] synthase II: fabF (FIU66_05345).
Step 3: 3-Ketoglutaryl-[acp] methyl ester => 3-Hydroxyglutaryl-[acp] methyl ester. 3-Ketoglutaryl-[acp] methyl ester + NADPH + H+ <=> 3-Hydroxyglutaryl-[acp] methyl ester + NADP+ (R10116, EC 1.1.1.100). Catalysed by 3-oxoacyl-[acyl-carrier protein] reductase: fabG (FIU66_12775), FIU66_13390, FIU66_15840.
Step 4: 3-Hydroxyglutaryl-[acp] methyl ester => Enoylglutaryl-[acp] methyl ester. 3-Hydroxyglutaryl-[acp] methyl ester <=> Enoylglutaryl-[acp] methyl ester + H2O (R10117, EC 4.2.1.59). Catalysed by 3-hydroxyacyl-[acyl-carrier-protein] dehydratase: fabZ (FIU66_04115).
Step 5: Enoylglutaryl-[acp] methyl ester => Glutaryl-[acp] methyl ester. Enoylglutaryl-[acp] methyl ester + NADPH + H+ <=> Glutaryl-[acp] methyl ester + NADP+ (R10118, EC 1.3.1.10). Catalysed by enoyl-[acyl-carrier protein] reductase I: FIU66_09085, fabI (FIU66_04625).
Step 6: Glutaryl-[acp] methyl ester => 3-Ketopimeloyl-[acp] methyl ester. Glutaryl-[acp] methyl ester + Malonyl-[acyl-carrier protein] <=> 3-Ketopimeloyl-[acp] methyl ester + CO2 + Acyl-carrier protein (R10119, EC 2.3.1.179, 2.3.1.41). Catalysed by 3-oxoacyl-[acyl-carrier-protein] synthase I: fabB; 3-oxoacyl-[acyl-carrier-protein] synthase II: fabF.
Step 7: 3-Ketopimeloyl-[acp] methyl ester => 3-Hydroxypimeloyl-[acp] methyl ester. 3-Ketopimeloyl-[acp] methyl ester + NADPH + H+ <=> 3-Hydroxypimeloyl-[acp] methyl ester + NADP+ (R10120, EC 1.1.1.100). Catalysed by 3-oxoacyl-[acyl-carrier protein] reductase: fabG, FIU66_13390, FIU66_15840.
Step 8: 3-Hydroxypimeloyl-[acp] methyl ester => Enoylpimeloyl-[acp] methyl ester. 3-Hydroxypimeloyl-[acp] methyl ester <=> Enoylpimeloyl-[acp] methyl ester + H2O (R10121, EC 4.2.1.59). Catalysed by 3-hydroxyacyl-[acyl-carrier-protein] dehydratase: fabZ.
Step 9: Enoylpimeloyl-[acp] methyl ester => Pimeloyl-[acyl-carrier protein] methyl ester. Enoylpimeloyl-[acp] methyl ester + NADPH + H+ <=> Pimeloyl-[acyl-carrier protein] methyl ester + NADP+ (R10122, EC 1.3.1.10). Catalysed by enoyl-[acyl-carrier protein] reductase I: FIU66_09085, fabI.
Step 10: Pimeloyl-[acyl-carrier protein] methyl ester => Pimeloyl-[acyl-carrier protein]. Reaction R09725. No gene is listed for this step.

## Further reactions
* Biotin => Biotinyl-5'-AMP. ATP + Biotin <=> Diphosphate + Biotinyl-5'-AMP (R01074, EC 6.3.4.15). Catalysed by BirA family transcriptional regulator, biotin operon repressor / biotin---[acetyl-CoA-carboxylase] ligase: FIU66_04895.
* Biotinyl-5'-AMP => Holo-[carboxylase]. Biotinyl-5'-AMP + Apo-[carboxylase] <=> AMP + Holo-[carboxylase] (R05145, EC 6.3.4.15). Catalysed by BirA family transcriptional regulator, biotin operon repressor / biotin---[acetyl-CoA-carboxylase] ligase: FIU66_04895.

This pathway is Biotin metabolism - Paracoccus sp. AK26.
KEGG pathway paak00780
Class: Metabolism > Metabolism of cofactors and vitamins
